EaedisUSNM41457 (maureencarey/paradigm): Nucleotide Salvage Pathway
Organism: an organism or community that the file does not name
42 reactions and 20 genes.
The model file names no subsystems; reactions are grouped by the subsystem or pathway that their identifiers have in BiGG, VMH, KEGG or MetaCyc, so a group may be only a fragment of its pathway.

reaction | equation | compartment | EC | gene rule | PMID
Adenosine kinase | Adenosine + ATP → ADP + AMP + H+ | cytosol | 2.7.1.20, 2.7.1.74 | EDEG_02153-t26_1-p1 or EDEG_02453-t26_1-p1 | -
Ribonucleoside-diphosphate reductase (ADP) (glutaredoxin) | ADP + Glutaredoxin (reduced) → DADP + Glutaredoxin (oxidized) + H2O | cytosol | - | EDEG_01520-t26_1-p1 | -
Nucleoside-diphosphate kinase (ATP:dADP) | ATP + DADP → ADP + DATP | cytosol | 2.7.4.6 | EDEG_01884-t26_1-p1 or EDEG_02153-t26_1-p1 | -
Ribonucleoside-diphosphate reductase (GDP) (glutaredoxin) | GDP + Glutaredoxin (reduced) → DGDP + Glutaredoxin (oxidized) + H2O | cytosol | - | EDEG_01520-t26_1-p1 | -
Nucleoside-diphosphate kinase (ATP:dGDP) | ATP + DGDP → ADP + DGTP | cytosol | 2.7.4.6 | EDEG_01884-t26_1-p1 or EDEG_02153-t26_1-p1 | -
Nucleoside triphosphatase  dGTP | DGTP + H2O → DGDP + H+ + Phosphate | cytosol | 3.6.1.15 | EDEG_02493-t26_1-p1 | -
Ribonucleoside-diphosphate reductase (UDP) (glutaredoxin) | Glutaredoxin (reduced) + UDP → DUDP + Glutaredoxin (oxidized) + H2O | cytosol | - | EDEG_01520-t26_1-p1 | -
Nucleoside-diphosphate kinase (ATP:dUDP) | ATP + DUDP → ADP + DUTP | cytosol | 2.7.4.6 | EDEG_01884-t26_1-p1 or EDEG_02153-t26_1-p1 | -
DUTP diphosphatase | DUTP + H2O → DUMP + H+ + Diphosphate | cytosol | 3.6.1.23, 3.6.1.9, 3.6.1.- | EDEG_00213-t26_1-p1 or EDEG_01989-t26_1-p1 | -
Uridylate kinase (dUMP) | ATP + DUMP → ADP + DUDP | cytosol | 2.7.4.9, 2.7.4.13, 2.7.4.4 | EDEG_00342-t26_1-p1 or EDEG_01278-t26_1-p1 | -
Deoxyadenylate kinase | ATP + DAMP → ADP + DADP | cytosol | 2.7.4.11, 2.7.4.3, 2.7.4.13 | (EDEG_02153-t26_1-p1 and EDEG_02153-t26_1-p1) or EDEG_01611-t26_1-p1 or EDEG_02153-t26_1-p1 or EDEG_02707-t26_1-p1 | -
Nucleoside-triphosphatase (GTP) | GTP + H2O → GDP + H+ + Phosphate | cytosol | 3.6.1.5, 3.6.5.1, 3.6.5.3, 3.6.5.6, 3.6.5.2, 3.6.5.4, 3.6.1.15, 3.6.5.5 | EDEG_02493-t26_1-p1 or EDEG_02886-t26_1-p1 | -
Adentylate kinase (GTP) | AMP + GTP → ADP + GDP | cytosol | 2.7.4.10, 2.7.4.4 | EDEG_02153-t26_1-p1 | -
AMP nucleosidase | AMP + H2O → Adenine + Alpha-D-Ribose 5-phosphate | cytosol | 3.2.2.4 | EDEG_00971-t26_1-p1 | -
Ap4A synthetase | 2 ATP + H+ → P1,P4-Bis(5'-adenosyl) tetraphosphate + Diphosphate | cytosol | 2.7.7 | EDEG_01279-t26_1-p1 | -
Cytosine deaminase | Cytosine + H2O + H+ → Ammonium + Uracil | cytosol | 3.5.4.1 | EDEG_02945-t26_1-p1 | -
Deoxyguanylate kinase (dGMP:ATP) | ATP + DGMP → ADP + DGDP | cytosol | 2.7.4.13, 2.7.4.12, 2.7.4.8 | EDEG_00888-t26_1-p1 or EDEG_02153-t26_1-p1 | -
DTMP kinase | ATP + DTMP → ADP + DTDP | cytosol | 2.7.4.9, 2.7.4.13, 2.7.4.12 | EDEG_00342-t26_1-p1 | -
Nucleoside-diphosphate kinase (ATP:dTDP) | ATP + DTDP → ADP + DTTP | cytosol | 2.7.4.6 | EDEG_01884-t26_1-p1 or EDEG_02153-t26_1-p1 | -
Nucleoside-diphosphate kinase (ATP:GDP) | ATP + GDP → ADP + GTP | cytosol | 2.7.4.6 | EDEG_01884-t26_1-p1 or EDEG_02153-t26_1-p1 | -
Nucleoside-diphosphate kinase (ATP:UDP) | ATP + UDP → ADP + UTP | cytosol | 2.7.4.6 | EDEG_01884-t26_1-p1 or EDEG_02153-t26_1-p1 | -
5'-nucleotidase (CMP) | CMP + H2O → Cytidine + Phosphate | cytosol | 3.1.3.91, 3.1.3.5 | EDEG_00056-t26_1-p1 | -
Ribonucleoside-diphosphate reductase (GDP) | GDP + Reduced thioredoxin → DGDP + H2O + Oxidized thioredoxin | cytosol | 1.17.4.1 | (EDEG_03668-t26_1-p1 and EDEG_04003-t26_1-p1) or EDEG_03668-t26_1-p1 or EDEG_04003-t26_1-p1 | -
Nucleoside diphosphatase  GDP | GDP + H2O → GMP + H+ + Phosphate | cytosol | 3.6.1.42, 3.6.1.5, 3.6.1.6 | EDEG_02886-t26_1-p1 | -
Guanylate kinase (GMP:ATP) | ATP + GMP → ADP + GDP | cytosol | 2.7.4.8 | EDEG_00888-t26_1-p1 or EDEG_02153-t26_1-p1 | -
Adenylate kinase | AMP + ATP → 2 ADP | cytosol | 2.7.4.3 | EDEG_02153-t26_1-p1 or EDEG_02707-t26_1-p1 | -
Adentylate kinase (ITP) | AMP + ITP → ADP + IDP | cytosol | - | EDEG_02153-t26_1-p1 | -
Cytidylate kinase (CMP) | ATP + CMP → ADP + CDP | cytosol | 2.7.4.25, 2.7.4.14 | EDEG_01278-t26_1-p1 or EDEG_02153-t26_1-p1 | -
Nucleoside-diphosphate kinase (ATP:CDP) | ATP + CDP → ADP + CTP | cytosol | 2.7.4.6 | EDEG_01884-t26_1-p1 or EDEG_02153-t26_1-p1 | -
Nucleoside-triphosphatase (CTP) | CTP + H2O → CDP + H+ + Phosphate | cytosol | 3.6.1.5, 3.6.1.15 | EDEG_02493-t26_1-p1 or EDEG_02886-t26_1-p1 | -
Ribonucleoside-diphosphate reductase (CDP) | CDP + Reduced thioredoxin → DCDP + H2O + Oxidized thioredoxin | cytosol | 1.17.4.1 | (EDEG_03668-t26_1-p1 and EDEG_04003-t26_1-p1) or EDEG_03668-t26_1-p1 or EDEG_04003-t26_1-p1 | -
Nucleoside-diphosphate kinase (ATP:dCDP) | ATP + DCDP → ADP + DCTP | cytosol | 2.7.4.6 | EDEG_01884-t26_1-p1 or EDEG_02153-t26_1-p1 | -
DCTP deaminase | DCTP + H2O + H+ → DUTP + Ammonium | cytosol | 3.5.4.13 | EDEG_01649-t26_1-p1 | -
Ribonucleoside-diphosphate reductase (CDP) (glutaredoxin) | CDP + Glutaredoxin (reduced) → DCDP + Glutaredoxin (oxidized) + H2O | cytosol | - | EDEG_01520-t26_1-p1 | -
CDP phosphohydrolase | CDP + H2O → CMP + H+ + Phosphate | cytosol | 3.6.1.5, 3.6.1.6 | EDEG_02886-t26_1-p1 | -
Cytidylate kinase (dCMP) | ATP + DCMP → ADP + DCDP | cytosol | 2.7.4.25, 2.7.4.13, 2.7.4.14 | EDEG_01278-t26_1-p1 or EDEG_02153-t26_1-p1 | -
Ribonucleoside-diphosphate reductase (ADP) | ADP + Reduced thioredoxin → DADP + H2O + Oxidized thioredoxin | cytosol | 1.17.4.1 | (EDEG_03668-t26_1-p1 and EDEG_04003-t26_1-p1) or EDEG_03668-t26_1-p1 or EDEG_04003-t26_1-p1 | -
Ribonucleoside-diphosphate reductase (UDP) | Reduced thioredoxin + UDP → DUDP + H2O + Oxidized thioredoxin | cytosol | 1.17.4.1 | (EDEG_03668-t26_1-p1 and EDEG_04003-t26_1-p1) or EDEG_03668-t26_1-p1 or EDEG_04003-t26_1-p1 | -
Nucleoside diphosphatase  ADP | ADP + H2O → AMP + H+ + Phosphate | cytosol | 3.6.1.5 | EDEG_02886-t26_1-p1 | -
Nucleoside diphosphatase  UDP | H2O + UDP → H+ + Phosphate + UMP | cytosol | 3.6.1.5, 3.6.1.6 | EDEG_02886-t26_1-p1 | -
5'-nucleotidase (UMP) | H2O + UMP → Phosphate + Uridine | cytosol | 3.1.3.5 | EDEG_00056-t26_1-p1 | -
UMP kinase | ATP + UMP → ADP + UDP | cytosol | 2.7.4.22, 2.7.4.14, 2.7.4.4 | EDEG_01278-t26_1-p1 or EDEG_02153-t26_1-p1 | -

Genes: EDEG_02153-t26_1-p1, EDEG_02453-t26_1-p1, EDEG_00213-t26_1-p1, EDEG_01989-t26_1-p1, EDEG_01884-t26_1-p1, EDEG_00056-t26_1-p1, EDEG_01520-t26_1-p1, EDEG_03668-t26_1-p1, EDEG_04003-t26_1-p1, EDEG_02493-t26_1-p1, EDEG_02886-t26_1-p1, EDEG_01611-t26_1-p1, EDEG_02707-t26_1-p1, EDEG_00888-t26_1-p1, EDEG_01278-t26_1-p1, EDEG_00971-t26_1-p1, EDEG_01279-t26_1-p1, EDEG_02945-t26_1-p1, EDEG_01649-t26_1-p1, EDEG_00342-t26_1-p1